One subsystem of 1196174.3 (emmamglass/PATHGENN), a genome-scale metabolic model of Listeria monocytogenes serotype 4b str. 02-6679: 5 reactions and 10 genes.
The model file names no subsystems; reactions are grouped by the subsystem or pathway that their identifiers have in BiGG, VMH, KEGG or MetaCyc, so a group may be only a fragment of its pathway.
The model names genes by KEGG entries, such as phr:C6569_00880. These are probably homologs, not this organism's own genes.

reaction | equation | compartment | EC | gene rule | PMID
vanillin:NAD oxidoreductase | Vanillin + H2O + NAD <-> Vanillate + NADH + 2 H+ | cytosol | 1.2.1.67 | phr:C6569_00880 or pstg:E8M01_18255 | -
Benzoyl phosphate phosphohydrolase | Benzoyl phosphate + H2O -> Benzoate + Phosphate + H+ | cytosol | 3.6.1.7 | lmo:lmo1381 | -
Acylamide aminohydrolase | Benzamide + H2O -> NH3 + Benzoate | cytosol | 3.5.1.4 | lmv:Y193_11535 or lagg:B0E33_10030 or lmc:Lm4b_02570 or fbt:D770_25305 | -
4-Nitrophenylphosphatase | 4-Nitrophenyl phosphate + H2O <-> PNP + Phosphate | cytosol | 3.1.3.1, 3.1.3.2, 3.1.3.41 | salr:FQU85_09145 or lmf:LMOf2365_2375 | -
rxn07541 | o-Nitrobenzoate + 2 NADPH + 2 H+ <-> o-Hydroxylaminobenzoate + H2O + 2 NADP | cytosol | 1.7.1.- | ag:BAF56676 | -

Genes: phr:C6569_00880, pstg:E8M01_18255, lmo:lmo1381, lmv:Y193_11535, lagg:B0E33_10030, lmc:Lm4b_02570, fbt:D770_25305, salr:FQU85_09145, lmf:LMOf2365_2375, ag:BAF56676

Subsystem: Aminobenzoate degradation